Glyoxylate and dicarboxylate metabolism in Klebsiella oxytoca
Subsystem of 571.706 (emmamglass/ProbioticsAndWomensHealth), a genome-scale metabolic model of Klebsiella oxytoca. It holds 17 reactions and 42 genes.
The model file names no subsystems; reactions are grouped by the subsystem or pathway that their identifiers have in BiGG, VMH, KEGG or MetaCyc, so a group may be only a fragment of its pathway.
The model names genes by KEGG entries, such as klw:DA718_11715. These are probably homologs, not this organism's own genes.

1. Formyltetrahydrofolate Hydrolase (rxn32194_c), EC 3.5.1.10
   H2O + 10-Formyltetrahydrofolate ⇌ Formate + H+ + Tetrahydrofolate  (cytosol)
   Genes: klw:DA718_11715

2. Nad+ Oxidoreductase (rxn33328_c), EC 1.17.1.9, 1.2.1.2
   Formate + NAD → NADH + CO2  (cytosol)
   Genes: koc:AB185_06880 or tos:Theos_1375 or kox:KOX_06945 or dtx:ATSB10_32540 or atu:Atu1548 or kox:KOX_06940 or pfq:QQ39_17330 or psw:LK03_16515 or azc:AZC_1157 or rtg:NCTC13098_06026 or tbc:A0O31_00025 or smar:SM39_4403 or kpn:KPN_04188 or dfn:CVE23_14600

3. Aminomethyltransferase (rxn19763_c), EC 1.4.4.2, 1.8.1.4, 2.1.2.10
   NAD + Glycine + Tetrahydrofolate ⇌ NADH + CO2 + NH3 + 5-10-Methylenetetrahydrofolate  (cytosol)
   Genes: kox:KOX_02490 or kox:KOX_02485 or paby:Ga0080574_TMP1124 or mmas:MYMAC_006077 or let:O77CONTIG1_04437 or kox:KOX_02480 or koc:AB185_22655 or kox:KOX_11055

4. (R)-Glycerate:NADP+ oxidoreductase (rxn01281_c), EC 1.1.1.60
   NADP + Glycerate ⇌ NADPH + H+ + Tartronate semialdehyde  (cytosol)
   Genes: kox:KOX_03465 or kpu:KP1_1363

5. Glyoxylate Carboxy-Lyase (Dimerizing; Tartronate-Semialdehyde-Forming) (rxn00010_c), EC 4.1.1.47
   2 Glyoxalate + H+ ⇌ Tartronate semialdehyde + CO2  (cytosol)
   Genes: klw:DA718_21295

6. 2-Hydroxy-3-Oxopropionate Reductase (rxn34233_c), EC 1.1.1.60
   NAD + Glycerate ⇌ NADH + H+ + Tartronate semialdehyde  (cytosol)
   Genes: kox:KOX_03465 or kpu:KP1_1363

7. Hydroxypyruvate Aldose-Ketose-Isomerase (rxn01015_c), EC 5.3.1.22
   Hydroxypyruvate ⇌ Tartronate semialdehyde  (cytosol)
   Genes: shy:SHJG_8485 or klw:DA718_21290

8. (R,R)-Tartrate Hydro-Lyase (Oxaloacetate-Forming) (rxn00245_c), EC 4.2.1.32
   Tartrate → H2O + Oxaloacetate  (cytosol)
   Genes: sty:STY3534 or kox:KOX_03980

9. tartrate dehydrogenase (rxn04143_c), EC 1.1.1.93
   NAD + Tartrate ⇌ Oxaloglycolate + NADH + H+  (cytosol)
   Genes: kox:KOX_16905

10. meso-Tartaric acid:NAD+ oxidoreductase (rxn01847_c), EC 1.1.1.93
   meso-Tartrate + NAD ⇌ NADH + H+ + Oxaloglycolate  (cytosol)
   Genes: kox:KOX_16905

11. ICL (rxn38159_c), EC 4.1.3.1
   D-threo-Isocitric acid ⇌ Succinate + Glyoxalate  (cytosol)
   Genes: kox:KOX_08045

12. Glyoxylate Reductase (Nadp+) (rxn32871_c), EC 1.1.1.26, 1.1.1.79
   Glycolate + NADP ⇌ NADPH + Glyoxalate + H+  (cytosol)
   Genes: koe:A225_2272 or kom:HR38_04040 or koe:A225_4496

13. 2-Keto-4-Hydroxyglutaric Aldolase (rxn18964_c), EC 4.1.3.16, 4.1.3.42
   4-Hydroxy-2-oxoglutarate ⇌ Pyruvate + Glyoxalate  (cytosol)
   Genes: kox:KOX_23850

14. CAT (rxn31381_c), EC 1.11.1.21, 1.11.1.6
   2 H2O2 → 2 H2O + O2  (cytosol)
   Genes: koc:AB185_23975 or kox:KOX_26215

15. Phosphoglycolate Phosphatase, Glyoxysomal (rxn35247_c), EC 3.1.3.18
   2-Phosphoglycolate + H2O → Phosphate + Glycolate  (cytosol)
   Genes: kom:HR38_03155 or bme:BMEI1446

16. 1,2-Ethanediol:Nad+ Oxidoreductase (rxn01305_c), EC 1.1.1.77
   1,2-Ethanediol + NAD ⇌ NADH + H+ + Glycolaldehyde  (cytosol)
   Genes: koc:AB185_13075

17. Glycolaldehyde Dehydrogenase (rxn31785_c), EC 1.2.1.21
   H2O + NAD + Glycolaldehyde → NADH + 2 H+ + Glycolate  (cytosol)
   Genes: kom:HR38_17865

Genes: koc:AB185_06880, tos:Theos_1375, kox:KOX_06945, dtx:ATSB10_32540, atu:Atu1548, kox:KOX_06940, pfq:QQ39_17330, psw:LK03_16515, azc:AZC_1157, rtg:NCTC13098_06026, tbc:A0O31_00025, smar:SM39_4403, kpn:KPN_04188, dfn:CVE23_14600, klw:DA718_21295, kox:KOX_02490, kox:KOX_02485, paby:Ga0080574_TMP1124, mmas:MYMAC_006077, let:O77CONTIG1_04437, kox:KOX_02480, koc:AB185_22655, kox:KOX_11055, klw:DA718_11715, kox:KOX_03465, kpu:KP1_1363, sty:STY3534, kox:KOX_03980, koe:A225_2272, kom:HR38_04040, koe:A225_4496, kox:KOX_16905, kox:KOX_08045, koc:AB185_23975, kox:KOX_26215, kom:HR38_03155, bme:BMEI1446, shy:SHJG_8485, klw:DA718_21290, kom:HR38_17865, kox:KOX_23850, koc:AB185_13075